One subsystem of AGORA2 Escherichia coli 99 0815, a genome-scale metabolic model of Escherichia coli 99 0815, version 2.01: 205 reactions and 78 genes (part 2 of 2).

reaction | equation | compartment | EC | gene rule | PMID
anteisoheptadecanoyl-phosphatidylserine decarboxylase | H+ + Phosphatidylserine (14-methyl-hexadecanoyl, anteiso-C17) => CO2 + Phosphatidylethanolamine (14-methyl-hexadecanoyl, anteiso-C17) | cytosol | 4.1.1.65 | BC13_RS01710 or WP_001685947.1 | -
isotetradecanoyl-glycerol-3-phosphate O-acyltransferase | Glycerol 3-phosphate + H+ + fa1coa,Iso-C14:0 CoA Isotetradecanoyl-CoA => 1-isotetradecanoyl-sn-glycerol 3-phosphate (12-methyl-tridecanoyl, iso-C14) + CoA | cytosol | 2.3.1.15 | (WP_001272796.1 or BC13_RS02355) or (BC13_RS07185 and BC13_RS17845) | -
isotetradecanoyl-1-acylglycerol-3-phosphate O-acyltransferase | 1-isotetradecanoyl-sn-glycerol 3-phosphate (12-methyl-tridecanoyl, iso-C14) + fa1coa,Iso-C14:0 CoA Isotetradecanoyl-CoA => CoA + H+ + 1,2-diisotetradecanoyl-sn-glycerol 3-phosphate (12-methyl-tridecanoyl, iso-C14) | cytosol | 2.3.1.51 | WP_000965712.1 or BC13_RS07375 | -
isotetradecanoyl-phosphatidate cytidylyltransferase | CTP + H+ + 1,2-diisotetradecanoyl-sn-glycerol 3-phosphate (12-methyl-tridecanoyl, iso-C14) => CDP-1,2-diisotetradecanoylglycerol (12-methyl-tridecanoyl, iso-C14) + Diphosphate | cytosol | 2.7.7.41 | WP_000890958.1 or BC13_RS22785 or WP_000922446.1 or BC13_RS16095 | -
isotetradecanoyl-CDPdiacylglycerolsn-glycerol-3-phosphate 3-phosphatidyltransferase | CDP-1,2-diisotetradecanoylglycerol (12-methyl-tridecanoyl, iso-C14) + Glycerol 3-phosphate => CMP + H+ + Phosphatidylglycerophosphate (12-methyltridecanoyl, iso-C14) | cytosol | 2.7.8.5 | BC13_RS16100 or BC13_RS13560 or WP_001160187.1 | -
isotetradecanoyl-Phosphatidylglycerophosphate phosphohydrolase | H2O + Phosphatidylglycerophosphate (12-methyltridecanoyl, iso-C14) => Phosphatidylglycerol (12-methyltridecanoyl, iso-C14) + phosphate | cytosol | 3.1.3.27 | (WP_000154043.1 or BC13_RS21495) or (BC13_RS16530 or WP_001256538.1) | -
isotetradecanoyl-CDPdiacylglycerol-serine O-phosphatidyltransferase | CDP-1,2-diisotetradecanoylglycerol (12-methyl-tridecanoyl, iso-C14) + L-serine => CMP + H+ + Phosphatidylserine (12-methyl-tridecanoyl, iso-C14) | cytosol | 2.7.8.8 | BC13_RS09300 | -
isotetradecanoyl-phosphatidylserine decarboxylase | H+ + Phosphatidylserine (12-methyl-tridecanoyl, iso-C14) => CO2 + Phosphatidylethanolamine (12-methyl-tridecanoyl, iso-C14) | cytosol | 4.1.1.65 | BC13_RS01710 or WP_001685947.1 | -
isopentadecanoyl-glycerol-3-phosphate O-acyltransferase | Glycerol 3-phosphate + H+ + fa3coa,Iso-C15:0 CoA Isopentadecanoyl-CoA => 1-isopentadecanoyl-sn-glycerol 3-phosphate (13-methyl-tetradecanoyl, iso-C15) + CoA | cytosol | 2.3.1.15 | (WP_001272796.1 or BC13_RS02355) or (BC13_RS07185 and BC13_RS17845) | -
isopentadecanoyl-1-acylglycerol-3-phosphate O-acyltransferase | 1-isopentadecanoyl-sn-glycerol 3-phosphate (13-methyl-tetradecanoyl, iso-C15) + fa3coa,Iso-C15:0 CoA Isopentadecanoyl-CoA => CoA + H+ + 1,2-diisopentadecanoyl-sn-glycerol 3-phosphate (13-methyl-tetradecanoyl, iso-C15) | cytosol | 2.3.1.51 | BC13_RS07375 or WP_000965712.1 | -
isopentadecanoyl-phosphatidate cytidylyltransferase | CTP + H+ + 1,2-diisopentadecanoyl-sn-glycerol 3-phosphate (13-methyl-tetradecanoyl, iso-C15) => CDP-1,2-diisopentadecanoylglycerol (13-methyl-tetradecanoyl, iso-C15) + Diphosphate | cytosol | 2.7.7.41 | WP_000890958.1 or WP_000922446.1 or BC13_RS22785 or BC13_RS16095 | -
isopentadecanoyl-CDPdiacylglycerolsn-glycerol-3-phosphate 3-phosphatidyltransferase | CDP-1,2-diisopentadecanoylglycerol (13-methyl-tetradecanoyl, iso-C15) + Glycerol 3-phosphate => CMP + H+ + Phosphatidylglycerophosphate (13-methyltetradecanoyl, iso-C15) | cytosol | 2.7.8.5 | BC13_RS13560 or WP_001160187.1 or BC13_RS16100 | -
isopentadecanoyl-Phosphatidylglycerophosphate phosphohydrolase | H2O + Phosphatidylglycerophosphate (13-methyltetradecanoyl, iso-C15) => Phosphatidylglycerol (13-methyltetradecanoyl, iso-C15) + phosphate | cytosol | 3.1.3.27 | (BC13_RS21495 or WP_000154043.1) or (BC13_RS16530 or WP_001256538.1) | -
isopentadecanoyl-CDPdiacylglycerol-serine O-phosphatidyltransferase | CDP-1,2-diisopentadecanoylglycerol (13-methyl-tetradecanoyl, iso-C15) + L-serine => CMP + H+ + Phosphatidylserine (13-methyl-tetradecanoyl, iso-C15) | cytosol | 2.7.8.8 | BC13_RS09300 | -
isopentadecanoyl-phosphatidylserine decarboxylase | H+ + Phosphatidylserine (13-methyl-tetradecanoyl, iso-C15) => CO2 + Phosphatidylethanolamine (13-methyl-tetradecanoyl, iso-C15) | cytosol | 4.1.1.65 | BC13_RS01710 or WP_001685947.1 | -
isohexadecanoyl-glycerol-3-phosphate O-acyltransferase | Glycerol 3-phosphate + H+ + fa6coa,Iso-C16:0 CoA Isohexadecanoyl-CoA => 1-isohexadecanoyl-sn-glycerol 3-phosphate (14-methyl-pentadecanoyl, iso-C16) + CoA | cytosol | 2.3.1.15 | (BC13_RS02355 or WP_001272796.1) or (BC13_RS07185 and BC13_RS17845) | -
isohexadecanoyl-1-acylglycerol-3-phosphate O-acyltransferase | 1-isohexadecanoyl-sn-glycerol 3-phosphate (14-methyl-pentadecanoyl, iso-C16) + fa6coa,Iso-C16:0 CoA Isohexadecanoyl-CoA => CoA + H+ + 1,2-diisohexadecanoyl-sn-glycerol 3-phosphate (14-methyl-pentadecanoyl, iso-C16) | cytosol | 2.3.1.51 | WP_000965712.1 or BC13_RS07375 | -
isohexadecanoyl-phosphatidate cytidylyltransferase | CTP + H+ + 1,2-diisohexadecanoyl-sn-glycerol 3-phosphate (14-methyl-pentadecanoyl, iso-C16) => CDP-1,2-diisohexadecanoylglycerol (14-methyl-pentadecanoyl, iso-C16) + Diphosphate | cytosol | 2.7.7.41 | BC13_RS16095 or WP_000922446.1 or BC13_RS22785 or WP_000890958.1 | -
isohexadecanoyl-CDPdiacylglycerolsn-glycerol-3-phosphate 3-phosphatidyltransferase | CDP-1,2-diisohexadecanoylglycerol (14-methyl-pentadecanoyl, iso-C16) + Glycerol 3-phosphate => CMP + H+ + Phosphatidylglycerophosphate (14-methylpentadecanoyl, iso-C16) | cytosol | 2.7.8.5 | BC13_RS16100 or BC13_RS13560 or WP_001160187.1 | -
isohexadecanoyl-Phosphatidylglycerophosphate phosphohydrolase | H2O + Phosphatidylglycerophosphate (14-methylpentadecanoyl, iso-C16) => Phosphatidylglycerol (14-methylpentadecanoyl, iso-C16) + phosphate | cytosol | 3.1.3.27 | (BC13_RS21495 or WP_000154043.1) or (WP_001256538.1 or BC13_RS16530) | -
isohexadecanoyl-CDPdiacylglycerol-serine O-phosphatidyltransferase | CDP-1,2-diisohexadecanoylglycerol (14-methyl-pentadecanoyl, iso-C16) + L-serine => CMP + H+ + Phosphatidylserine (14-methyl-pentadecanoyl, iso-C16) | cytosol | 2.7.8.8 | BC13_RS09300 | -
isohexadecanoyl-phosphatidylserine decarboxylase | H+ + Phosphatidylserine (14-methyl-pentadecanoyl, iso-C16) => CO2 + Phosphatidylethanolamine (14-methyl-pentadecanoyl, iso-C16) | cytosol | 4.1.1.65 | WP_001685947.1 or BC13_RS01710 | -
isoheptadecanoyl-glycerol-3-phosphate O-acyltransferase | Glycerol 3-phosphate + fa11coa, Iso-C17:0 CoA Isoheptadecanoyl-CoA => 1-isoheptadecanoyl-sn-glycerol 3-phosphate (15-methyl-hexadecanoyl, iso-C17) + CoA | cytosol | 2.3.1.15 | (BC13_RS02355 or WP_001272796.1) or (BC13_RS17845 and BC13_RS07185) | -
isoheptadecanoyl-1-acylglycerol-3-phosphate O-acyltransferase | 1-isoheptadecanoyl-sn-glycerol 3-phosphate (15-methyl-hexadecanoyl, iso-C17) + fa11coa, Iso-C17:0 CoA Isoheptadecanoyl-CoA => CoA + 1,2-diisoheptadecanoyl-sn-glycerol 3-phosphate (15-methyl-hexadecanoyl, iso-C17) | cytosol | 2.3.1.51 | WP_000965712.1 or BC13_RS07375 | -
isoheptadecanoyl-phosphatidate cytidylyltransferase | CTP + H+ + 1,2-diisoheptadecanoyl-sn-glycerol 3-phosphate (15-methyl-hexadecanoyl, iso-C17) => CDP-1,2-diisoheptadecanoylglycerol (15-methyl-hexadecanoyl, iso-C17) + Diphosphate | cytosol | 2.7.7.41 | BC13_RS16095 or WP_000922446.1 or BC13_RS22785 or WP_000890958.1 | -
isoheptadecanoyl-CDPdiacylglycerolsn-glycerol-3-phosphate 3-phosphatidyltransferase | CDP-1,2-diisoheptadecanoylglycerol (15-methyl-hexadecanoyl, iso-C17) + Glycerol 3-phosphate => CMP + H+ + Phosphatidylglycerophosphate (15-methyl-hexadecanoyl, iso-C17) | cytosol | 2.7.8.5 | BC13_RS13560 or WP_001160187.1 or BC13_RS16100 | -
isoheptadecanoyl-Phosphatidylglycerophosphate phosphohydrolase | H2O + Phosphatidylglycerophosphate (15-methyl-hexadecanoyl, iso-C17) => Phosphatidylglycerol (15-methyl-hexadecanoyl, iso-C17) + phosphate | cytosol | 3.1.3.27 | (WP_000154043.1 or BC13_RS21495) or (WP_001256538.1 or BC13_RS16530) | -
isoheptadecanoyl-CDPdiacylglycerol-serine O-phosphatidyltransferase | CDP-1,2-diisoheptadecanoylglycerol (15-methyl-hexadecanoyl, iso-C17) + L-serine => CMP + H+ + Phosphatidylserine (15-methyl-hexadecanoyl, iso-C17) | cytosol | 2.7.8.8 | BC13_RS09300 | -
isoheptadecanoyl-phosphatidylserine decarboxylase | H+ + Phosphatidylserine (15-methyl-hexadecanoyl, iso-C17) => CO2 + Phosphatidylethanolamine (15-methyl-hexadecanoyl, iso-C17) | cytosol | 4.1.1.65 | BC13_RS01710 or WP_001685947.1 | -
Glycerol-3-Phosphate Dehydrogenase (NAD) | Glycerol 3-phosphate + NAD+ <=> Dihydroxyacetone phosphate + H+ + NADH | cytosol | 1.1.1.94 | BC13_RS04630 or BC13_RS04630 | -
Alkaline Phosphatase | Dihydroxyacetone phosphate + H2O => glycerone + phosphate | cytosol | 3.1.3.1 | (BC13_RS21680 or WP_001685351.1) or (WP_000114286.1 or WP_000985542.1) | -
Acyl-CoA:glycerone-phosphate O-acyltransferase | Acyl coenzyme A + Dihydroxyacetone phosphate <=> 1-acylglycerone 3-phosphate(2-) + CoA + H+ | cytosol | - | BC13_RS02540 or WP_001122786.1 | -
glycerol-3-phosphate dehydrogenase (NADP) | Glycerol 3-phosphate + NADP+ => Dihydroxyacetone phosphate + H+ + NADPH | cytosol | 1.1.1.94 | BC13_RS04630 or BC13_RS04630 | -
glycerol-3-phosphate dehydrogenase (ubiquinone-8) | Glycerol 3-phosphate + Ubiquinone-8 => Dihydroxyacetone phosphate + Ubiquinol-8 | cytosol | 1.1.99.5 | WP_000448121.1 | -
glycerol-3-phosphate dehydrogenase (menaquinone-8) | Glycerol 3-phosphate + Menaquinone 8 => Dihydroxyacetone phosphate + Menaquinol 8 | cytosol | 1.1.99.5 | BC13_RS05685 or ((BC13_RS11145 or WP_001209872.1) and (BC13_RS11150 or WP_000857257.1)) | -
glycerol-3-phosphate dehydrogenase (demethylmenaquinone-8) | 2-Demethylmenaquinone 8 + Glycerol 3-phosphate => 2-Demethylmenaquinol 8 + Dihydroxyacetone phosphate | cytosol | 1.1.99.5 | BC13_RS05685 or ((WP_001209872.1 or BC13_RS11145) and (BC13_RS11150 or WP_000857257.1)) | -
glycerol 3 phosphate dehydrogenase FAD irreversible | FAD + Glycerol 3-phosphate => Dihydroxyacetone phosphate + FADH2 | cytosol | - | (WP_001209872.1 or BC13_RS11145) or BC13_RS05685 or (BC13_RS11150 or WP_000857257.1) or WP_000448121.1 | -
Glycerol:NADP+ Oxidoreductase | Glycerol + NADP+ <=> D-Glyceraldehyde + H+ + NADPH | cytosol | 1.1.1.72 | WP_001186359.1 | -
Phosphatidylserine syntase (n-C14:0) | CDP-1,2-ditetradecanoylglycerol + L-serine => CMP + H+ + phosphatidylserine (ditetradecanoyl, n-C14:0) | cytosol | 2.7.8.8 | BC13_RS09300 | -
Phosphatidylserine decarboxylase (n-C14:0) | H+ + phosphatidylserine (ditetradecanoyl, n-C14:0) => CO2 + phosphatidylethanolamine (ditetradecanoyl, n-C14:0) | cytosol | 4.1.1.65 | BC13_RS01710 or WP_001685947.1 | -
N-Acyl-L-amino-acid amidohydrolase | N-Acyl-L-amino acid + H2O <=> R total + H+ + L-2-Amino acid | cytosol | - | WP_001277793.1 | -
6-carboxyhexanoate-CoA ligase | ATP + CoA + Pimelate => AMP + Pimeloyl-CoA + Diphosphate | cytosol | 6.2.1.14 | - | -
diacylglycerol kinase (n-C12:0) | 1,2-Diacyl-sn-glycerol (didodecanoyl, n-C12:0) + ATP => ADP + H+ + 1,2-didodecanoyl-sn-glycerol 3-phosphate | cytosol | 2.7.1.107 | BC13_RS02350 or WP_000024297.1 or BC13_RS18480 or WP_000002907.1 | -
diacylglycerol kinase (n-C14:0) | 1,2-Diacyl-sn-glycerol (ditetradecanoyl, n-C14:0) + ATP => ADP + H+ + 1,2-ditetradecanoyl-sn-glycerol 3-phosphate | cytosol | 2.7.1.107 | WP_000002907.1 or BC13_RS18480 or WP_000024297.1 or BC13_RS02350 | -
diacylglycerol kinase (n-C14:1) | 1,2-Diacyl-sn-glycerol (ditetradec-7-enoyl, n-C14:1) + ATP => ADP + H+ + 1,2-ditetradec-7-enoyl-sn-glycerol 3-phosphate | cytosol | 2.7.1.107 | BC13_RS02350 or WP_000024297.1 or BC13_RS18480 or WP_000002907.1 | -
diacylglycerol kinase (n-C16:0) | 1,2-Diacyl-sn-glycerol (dihexadecanoyl, n-C16:0) + ATP => ADP + H+ + 1,2-dihexadecanoyl-sn-glycerol 3-phosphate | cytosol | 2.7.1.107 | WP_000024297.1 or BC13_RS02350 or BC13_RS18480 or WP_000002907.1 | -
diacylglycerol kinase (n-C16:1) | 1,2-Diacyl-sn-glycerol (dihexadec-9-enoyl, n-C16:1) + ATP => ADP + H+ + 1,2-dihexadec-9-enoyl-sn-glycerol 3-phosphate | cytosol | 2.7.1.107 | BC13_RS02350 or WP_000024297.1 or BC13_RS18480 or WP_000002907.1 | -
diacylglycerol kinase (n-C18:0) | 1,2-Diacyl-sn-glycerol (dioctadecanoyl, n-C18:0) + ATP => ADP + H+ + 1,2-dioctadecanoyl-sn-glycerol 3-phosphate | cytosol | 2.7.1.107 | WP_000024297.1 or BC13_RS02350 or WP_000002907.1 or BC13_RS18480 | -
diacylglycerol kinase (n-C18:1) | 1,2-Diacyl-sn-glycerol (dioctadec-11-enoyl, n-C18:1) + ATP => ADP + H+ + 1,2-dioctadec-11-enoyl-sn-glycerol 3-phosphate | cytosol | 2.7.1.107 | WP_000002907.1 or BC13_RS18480 or WP_000024297.1 or BC13_RS02350 | -
Ethanolamine-Phosphate Cytidylyltransferase | (2-Aminoethyl)phosphonate + CTP + H+ => CMP-2-aminoethylphosphonate + Diphosphate | cytosol | 2.7.7.14 | BC13_RS20490 | -
Glycerophosphodiester Phosphodiesterase (Glycerophosphocholine) | sn-Glycero-3-phosphocholine + H2O => Choline + Glycerol 3-phosphate + H+ | cytosol | 3.1.4.2, 3.1.4.46 | (WP_000779084.1 or BC13_RS05575 or WP_000073575.1) or BC13_RS11160 | -
Choline dehydrogenase (NADP) | Choline + NADP+ <=> betaine aldehyde + H+ + NADPH | cytosol | - | BC13_RS16965 or BC13_RS21935 or BC13_RS01275 or BC13_RS15815 or BC13_RS04715 | -
Phosphatidylcholine:Sterol O-Acyltransferase | cholesterol + Phosphatidylcholine => lysophosphatidylcholine + cholesterol ester | cytosol | 2.3.1.43 | WP_000118816.1 or BC13_RS19770 | -
Lysolecithin 2,3-acylmutase | 2-Acyl-Sn-Glycero-3-Phosphocholine <=> lysophosphatidylcholine | cytosol | - | BC13_RS06605 or WP_000071140.1 | -
anteisoheptadecanoyl-Diacylglycerol kinase | 1,2-Dianteisoheptadecanoyl-sn-glycerol + ATP => ADP + H+ + 1,2-dianteisoheptadecanoyl-sn-glycerol 3-phosphate (14-methyl-hexadecanoyl, anteiso-C17) | cytosol | 2.7.1.107 | BC13_RS18480 or WP_000002907.1 or WP_000024297.1 or BC13_RS02350 | -
anteisopentadecanoyl-Diacylglycerol kinase | 1,2-Dianteisopentadecanoyl-sn-glycerol + ATP => ADP + H+ + 1,2-dianteisopentadecanoyl-sn-glycerol 3-phosphate (12-methyl-tetradecanoyl, anteiso-C15) | cytosol | 2.7.1.107 | WP_000002907.1 or BC13_RS18480 or BC13_RS02350 or WP_000024297.1 | -
isoheptadecanoyl-Diacylglycerol kinase | 1,2-Diisoheptadecanoyl-sn-glycerol + ATP => ADP + H+ + 1,2-diisoheptadecanoyl-sn-glycerol 3-phosphate (15-methyl-hexadecanoyl, iso-C17) | cytosol | 2.7.1.107 | WP_000002907.1 or BC13_RS18480 or WP_000024297.1 or BC13_RS02350 | -
isohexadecanoyl-Diacylglycerol kinase | 1,2-Diisohexadecanoyl-sn-glycerol + ATP => ADP + H+ + 1,2-diisohexadecanoyl-sn-glycerol 3-phosphate (14-methyl-pentadecanoyl, iso-C16) | cytosol | 2.7.1.107 | BC13_RS18480 or WP_000002907.1 or WP_000024297.1 or BC13_RS02350 | -
isopentadecanoyl-Diacylglycerol kinase | 1,2-Diisopentadecanoyl-sn-glycerol + ATP => ADP + H+ + 1,2-diisopentadecanoyl-sn-glycerol 3-phosphate (13-methyl-tetradecanoyl, iso-C15) | cytosol | 2.7.1.107 | BC13_RS18480 or WP_000002907.1 or WP_000024297.1 or BC13_RS02350 | -
isotetradecanoyl-Diacylglycerol kinase | 1,2-Diisotetradecanoyl-sn-glycerol + ATP => ADP + H+ + 1,2-diisotetradecanoyl-sn-glycerol 3-phosphate (12-methyl-tridecanoyl, iso-C14) | cytosol | 2.7.1.107 | WP_000024297.1 or BC13_RS02350 or WP_000002907.1 or BC13_RS18480 | -
Lysophospholipase L1 (2-acylglycerophosphoethanolamine, n-C12:0) | 1-Acyl-sn-glycero-3-phosphoethanolamine (n-C12:0) + H2O => laurate + sn-Glycero-3-phosphoethanolamine + H+ | cytosol | 3.1.1.5 | BC13_RS03415 or WP_000487652.1 | -
Glycerophosphodiester phosphodiesterase (Glycerophosphoethanolamine) | sn-Glycero-3-phosphoethanolamine + H2O => Ethanolamine + Glycerol 3-phosphate + H+ | cytosol | 3.1.4.46 | (WP_000779084.1 or BC13_RS05575 or WP_000073575.1) or BC13_RS11160 | -
Lysophospholipase L1 (2-acylglycerophosphoethanolamine, n-C14:0) | 1-Acyl-sn-glycero-3-phosphoethanolamine (n-C14:0) + H2O => sn-Glycero-3-phosphoethanolamine + H+ + tetradecanoate (n-C14:0) | cytosol | 3.1.1.5 | WP_000487652.1 or BC13_RS03415 | -
Lysophospholipase L1 (2-acylglycerophosphoethanolamine, n-C14:1) | 1-Acyl-sn-glycero-3-phosphoethanolamine (n-C14:1) + H2O => sn-Glycero-3-phosphoethanolamine + H+ + tetradecenoate (n-C14:1) | cytosol | 3.1.1.5 | WP_000487652.1 or BC13_RS03415 | -
Lysophospholipase L1 (2-acylglycerophosphoethanolamine, n-C16:0) | 1-Acyl-sn-glycero-3-phosphoethanolamine (n-C16:0) + H2O => sn-Glycero-3-phosphoethanolamine + H+ + Hexadecanoate (n-C16:0) | cytosol | 3.1.1.5 | WP_000487652.1 or BC13_RS03415 | -
Lysophospholipase L1 (2-acylglycerophosphoethanolamine, n-C16:1) | 1-Acyl-sn-glycero-3-phosphoethanolamine (n-C16:1) + H2O => sn-Glycero-3-phosphoethanolamine + H+ + Hexadecenoate (n-C16:1) | cytosol | 3.1.1.5 | BC13_RS03415 or WP_000487652.1 | -
Lysophospholipase L1 (2-acylglycerophosphoethanolamine, n-C18:0) | 1-Acyl-sn-glycero-3-phosphoethanolamine (n-C18:0) + H2O => sn-Glycero-3-phosphoethanolamine + H+ + octadecanoate (n-C18:0) | cytosol | 3.1.1.5 | BC13_RS03415 or WP_000487652.1 | -
Lysophospholipase L1 (2-acylglycerophosphoethanolamine, n-C18:1) | 1-Acyl-sn-glycero-3-phosphoethanolamine (n-C18:1) + H2O => sn-Glycero-3-phosphoethanolamine + H+ + octadecenoate (n-C18:1) | cytosol | 3.1.1.5 | BC13_RS03415 or WP_000487652.1 | -
Lysophospholipase L1 (2-acylglycerophosphoglycerol, n-C12:0) | 1-Acyl-sn-glycero-3-phosphoglycerol (n-C12:0) + H2O => laurate + Glycerophosphoglycerol + H+ | cytosol | 3.1.1.5 | BC13_RS03415 or WP_000487652.1 | -
Glycerophosphodiester phosphodiesterase (Glycerophosphoglycerol) | Glycerophosphoglycerol + H2O => Glycerol 3-phosphate + Glycerol + H+ | cytosol | 3.1.4.46 | (BC13_RS05575 or WP_000073575.1 or WP_000779084.1) or BC13_RS11160 | -
Lysophospholipase L1 (2-acylglycerophosphoglycerol, n-C14:0) | 1-Acyl-sn-glycero-3-phosphoglycerol (n-C14:0) + H2O => Glycerophosphoglycerol + H+ + tetradecanoate (n-C14:0) | cytosol | 3.1.1.5 | BC13_RS03415 or WP_000487652.1 | -
Lysophospholipase L1 (2-acylglycerophosphoglycerol, n-C14:1) | 1-Acyl-sn-glycero-3-phosphoglycerol (n-C14:1) + H2O => Glycerophosphoglycerol + H+ + tetradecenoate (n-C14:1) | cytosol | 3.1.1.5 | WP_000487652.1 or BC13_RS03415 | -
Lysophospholipase L1 (2-acylglycerophosphoglycerol, n-C16:0) | 1-Acyl-sn-glycero-3-phosphoglycerol (n-C16:0) + H2O => Glycerophosphoglycerol + H+ + Hexadecanoate (n-C16:0) | cytosol | 3.1.1.5 | WP_000487652.1 or BC13_RS03415 | -
Lysophospholipase L1 (2-acylglycerophosphoglycerol, n-C16:1) | 1-Acyl-sn-glycero-3-phosphoglycerol (n-C16:1) + H2O => Glycerophosphoglycerol + H+ + Hexadecenoate (n-C16:1) | cytosol | 3.1.1.5 | BC13_RS03415 or WP_000487652.1 | -
Lysophospholipase L1 (2-acylglycerophosphoglycerol, n-C18:0) | 1-Acyl-sn-glycero-3-phosphoglycerol (n-C18:0) + H2O => Glycerophosphoglycerol + H+ + octadecanoate (n-C18:0) | cytosol | 3.1.1.5 | BC13_RS03415 or WP_000487652.1 | -
Lysophospholipase L1 (2-acylglycerophosphoglycerol, n-C18:1) | 1-Acyl-sn-glycero-3-phosphoglycerol (n-C18:1) + H2O => Glycerophosphoglycerol + H+ + octadecenoate (n-C18:1) | cytosol | 3.1.1.5 | WP_000487652.1 or BC13_RS03415 | -
Lysophospholipase L2 (2-acylglycerophosphotidate, n-C12:0) | 2-dodecanoyl-sn-glycerol 3-phosphate + H2O => laurate + Glycerol 3-phosphate + 2 H+ | cytosol | 3.1.1.5 | WP_000487652.1 or BC13_RS03415 | -
Lysophospholipase L2 (2-acylglycerophosphotidate, n-C14:0) | 2-tetradecanoyl-sn-glycerol 3-phosphate + H2O => Glycerol 3-phosphate + 2 H+ + tetradecanoate (n-C14:0) | cytosol | 3.1.1.5 | WP_000487652.1 or BC13_RS03415 | -
Lysophospholipase L2 (2-acylglycerophosphotidate, n-C14:1) | 2-tetradec-7-enoyl-sn-glycerol 3-phosphate + H2O => Glycerol 3-phosphate + 2 H+ + tetradecenoate (n-C14:1) | cytosol | 3.1.1.5 | BC13_RS03415 or WP_000487652.1 | -
Lysophospholipase L2 (2-acylglycerophosphotidate, n-C16:0) | 2-hexadecanoyl-sn-glycerol 3-phosphate + H2O => Glycerol 3-phosphate + 2 H+ + Hexadecanoate (n-C16:0) | cytosol | 3.1.1.5 | WP_000487652.1 or BC13_RS03415 | -
Lysophospholipase L2 (2-acylglycerophosphotidate, n-C16:1) | 2-hexadec-9-enoyl-sn-glycerol 3-phosphate + H2O => Glycerol 3-phosphate + 2 H+ + Hexadecenoate (n-C16:1) | cytosol | 3.1.1.5 | WP_000487652.1 or BC13_RS03415 | -
Lysophospholipase L2 (2-acylglycerophosphotidate, n-C18:0) | 2-octadecanoyl-sn-glycerol 3-phosphate + H2O => Glycerol 3-phosphate + 2 H+ + octadecanoate (n-C18:0) | cytosol | 3.1.1.5 | BC13_RS03415 or WP_000487652.1 | -
Lysophospholipase L2 (2-acylglycerophosphotidate, n-C18:1) | 2-octadec-11-enoyl-sn-glycerol 3-phosphate + H2O => Glycerol 3-phosphate + 2 H+ + octadecenoate (n-C18:1) | cytosol | 3.1.1.5 | BC13_RS03415 or WP_000487652.1 | -
Lysophospholipase L2 (2-acylglycerophosphoethanolamine, n-C12:0) | 2-Acyl-sn-glycero-3-phosphoethanolamine (n-C12:0) + H2O => laurate + sn-Glycero-3-phosphoethanolamine + H+ | cytosol | 3.1.1.5 | BC13_RS03415 or WP_000487652.1 | -
Lysophospholipase L2 (2-acylglycerophosphoethanolamine, n-C14:0) | 2-Acyl-sn-glycero-3-phosphoethanolamine (n-C14:0) + H2O => sn-Glycero-3-phosphoethanolamine + H+ + tetradecanoate (n-C14:0) | cytosol | 3.1.1.5 | BC13_RS03415 or WP_000487652.1 | -
Lysophospholipase L2 (2-acylglycerophosphoethanolamine, n-C14:1) | 2-Acyl-sn-glycero-3-phosphoethanolamine (n-C14:1) + H2O => sn-Glycero-3-phosphoethanolamine + H+ + tetradecenoate (n-C14:1) | cytosol | 3.1.1.5 | WP_000487652.1 or BC13_RS03415 | -
Lysophospholipase L2 (2-acylglycerophosphoethanolamine, n-C16:0) | 2-Acyl-sn-glycero-3-phosphoethanolamine (n-C16:0) + H2O => sn-Glycero-3-phosphoethanolamine + H+ + Hexadecanoate (n-C16:0) | cytosol | 3.1.1.5 | WP_000487652.1 or BC13_RS03415 | -
Lysophospholipase L2 (2-acylglycerophosphoethanolamine, n-C16:1) | 2-Acyl-sn-glycero-3-phosphoethanolamine (n-C16:1) + H2O => sn-Glycero-3-phosphoethanolamine + H+ + Hexadecenoate (n-C16:1) | cytosol | 3.1.1.5 | BC13_RS03415 or WP_000487652.1 | -
Lysophospholipase L2 (2-acylglycerophosphoethanolamine, n-C18:0) | 2-Acyl-sn-glycero-3-phosphoethanolamine (n-C18:0) + H2O => sn-Glycero-3-phosphoethanolamine + H+ + octadecanoate (n-C18:0) | cytosol | 3.1.1.5 | WP_000487652.1 or BC13_RS03415 | -
Lysophospholipase L2 (2-acylglycerophosphoethanolamine, n-C18:1) | 2-Acyl-sn-glycero-3-phosphoethanolamine (n-C18:1) + H2O => sn-Glycero-3-phosphoethanolamine + H+ + octadecenoate (n-C18:1) | cytosol | 3.1.1.5 | WP_000487652.1 or BC13_RS03415 | -
Lysophospholipase L2 (2-acylglycerophosphoglycerol, n-C12:0) | 2-Acyl-sn-glycero-3-phosphoglycerol (n-C12:0) + H2O => laurate + Glycerophosphoglycerol + H+ | cytosol | 3.1.1.5 | BC13_RS03415 or WP_000487652.1 | -
Lysophospholipase L2 (2-acylglycerophosphoglycerol, n-C14:0) | 2-Acyl-sn-glycero-3-phosphoglycerol (n-C14:0) + H2O => Glycerophosphoglycerol + H+ + tetradecanoate (n-C14:0) | cytosol | 3.1.1.5 | BC13_RS03415 or WP_000487652.1 | -
Lysophospholipase L2 (2-acylglycerophosphoglycerol, n-C14:1) | 2-Acyl-sn-glycero-3-phosphoglycerol (n-C14:1) + H2O => Glycerophosphoglycerol + H+ + tetradecenoate (n-C14:1) | cytosol | 3.1.1.5 | BC13_RS03415 or WP_000487652.1 | -
Lysophospholipase L2 (2-acylglycerophosphoglycerol, n-C16:0) | 2-Acyl-sn-glycero-3-phosphoglycerol (n-C16:0) + H2O => Glycerophosphoglycerol + H+ + Hexadecanoate (n-C16:0) | cytosol | 3.1.1.5 | BC13_RS03415 or WP_000487652.1 | -
Lysophospholipase L2 (2-acylglycerophosphoglycerol, n-C16:1) | 2-Acyl-sn-glycero-3-phosphoglycerol (n-C16:1) + H2O => Glycerophosphoglycerol + H+ + Hexadecenoate (n-C16:1) | cytosol | 3.1.1.5 | WP_000487652.1 or BC13_RS03415 | -
Lysophospholipase L2 (2-acylglycerophosphoglycerol, n-C18:0) | 2-Acyl-sn-glycero-3-phosphoglycerol (n-C18:0) + H2O => Glycerophosphoglycerol + H+ + octadecanoate (n-C18:0) | cytosol | 3.1.1.5 | WP_000487652.1 or BC13_RS03415 | -
Lysophospholipase L2 (2-acylglycerophosphoglycerol, n-C18:1) | 2-Acyl-sn-glycero-3-phosphoglycerol (n-C18:1) + H2O => Glycerophosphoglycerol + H+ + octadecenoate (n-C18:1) | cytosol | 3.1.1.5 | BC13_RS03415 or WP_000487652.1 | -
Serine-phosphoethanolamine ethanolaminephosphohydrolase | H2O + Serine phosphoethanolamine <=> O-phosphonatoethanaminium(1-) + H+ + L-serine | cytosol | - | BC13_RS07290 | -
Phosphoethanolamine Cytidyltransferase | CTP + O-phosphonatoethanaminium(1-) + H+ => CDP-ethanolamine(1-) + Diphosphate | cytosol | 2.7.7.14 | BC13_RS20490 | -
Alkyl Acylglycerol Phosphoethanolamine Transferase | 1-alkyl 2-acylglycerol + CDP-ethanolamine(1-) + H+ => 1-alkyl 2-acylglycerol 3-phosphoethanolamine + CMP + H2O | cytosol | - | BC13_RS23200 or WP_000964134.1 | -
S-Adenosyl-L-Methionine:Ethanolamine-Phosphate N-Methyltransferase | S-Adenosyl-L-methionine + O-phosphonatoethanaminium(1-) <=> N-methylethanolaminium phosphate(1-) + S-Adenosyl-L-homocysteine + H+ | cytosol | 2.1.1.103 | WP_000139117.1 | -
CTP:N-methylethanolamine-phosphate cytidylyltransferase | N-methylethanolaminium phosphate(1-) + CTP + H+ <=> CDP-N-methylethanolamine + Diphosphate | cytosol | - | BC13_RS08710 or WP_000246158.1 | -

Subsystem: Glycerophospholipid metabolism